Pathway: Monobactam biosynthesis - Azoarcus sp. CIB
KEGG pathway azi00261
Organism: Azoarcus sp. CIB (Prokaryotes > Bacteria > Betaproteobacteria > Azoarcus)
Derived from the reference map by orthology, which does not show that the pathway is active here.
Class: Metabolism > Biosynthesis of other secondary metabolites

Reactions
- L-Aspartate => 4-Phospho-L-aspartate. ATP + L-Aspartate <=> ADP + 4-Phospho-L-aspartate (R00480, EC 2.7.2.4). Catalysed by aspartate kinase: AzCIB_3550.
- Sulfate => Adenylyl sulfate. ATP + Sulfate <=> Diphosphate + Adenylyl sulfate (R00529, EC 2.7.7.4). Catalysed by bifunctional enzyme CysN/CysC: AzCIB_3652; sulfate adenylyltransferase subunit 1: AzCIB_4226; sulfate adenylyltransferase subunit 2: AzCIB_3653, AzCIB_4225.
- Pyruvate + L-Aspartate 4-semialdehyde => (2S,4S)-4-Hydroxy-2,3,4,5-tetrahydrodipicolinate. L-Aspartate 4-semialdehyde + Pyruvate <=> (2S,4S)-4-Hydroxy-2,3,4,5-tetrahydrodipicolinate + H2O (R10147, EC 4.3.3.7). Catalysed by 4-hydroxy-tetrahydrodipicolinate synthase: AzCIB_3578.
- (2S,4S)-4-Hydroxy-2,3,4,5-tetrahydrodipicolinate => 2,3,4,5-Tetrahydrodipicolinate. 2,3,4,5-Tetrahydrodipicolinate + NAD+ + H2O <=> (2S,4S)-4-Hydroxy-2,3,4,5-tetrahydrodipicolinate + NADH + H+ (R04198, EC 1.17.1.8). Catalysed by 4-hydroxy-tetrahydrodipicolinate reductase: AzCIB_3011.
- (2S,4S)-4-Hydroxy-2,3,4,5-tetrahydrodipicolinate => 2,3,4,5-Tetrahydrodipicolinate. 2,3,4,5-Tetrahydrodipicolinate + NADP+ + H2O <=> (2S,4S)-4-Hydroxy-2,3,4,5-tetrahydrodipicolinate + NADPH + H+ (R04199, EC 1.17.1.8). Catalysed by 4-hydroxy-tetrahydrodipicolinate reductase: AzCIB_3011.

Other genes on the map
- AzCIB_3041: aspartate-semialdehyde dehydrogenase [K00133; EC 1.2.1.11]
